One subsystem of Pseudomonas_aeruginosa_KBase_DEMETER (hzauzqy/Exogenous-Nutrients), a genome-scale metabolic model of Pseudomonas aeruginosa: 27 reactions and 23 genes.

1. Cobinamide adenyltransferase, EC 2.5.1.17
   ATP + Cobinamide + H+ <-> Adenosyl cobinamide + triphosphate(5-)  (cytosol)
   Genes: Pseudomonas_paraeruginosa_ATCC_9027.fna_assembly.RAST.CDS.5991 or Pseudomonas_paraeruginosa_ATCC_9027.fna_assembly.RAST.CDS.3302 or Pseudomonas_paraeruginosa_ATCC_9027.fna_assembly.RAST.CDS.3302

2. Adenosyl cobinamide kinase, EC 2.7.1.156
   Adenosyl cobinamide + ATP -> Adenosyl cobinamide phosphate + ADP + H+  (cytosol)
   Genes: Pseudomonas_paraeruginosa_ATCC_9027.fna_assembly.RAST.CDS.3296

3. Adenosyl cobinamide phosphate guanyltransferase, EC 2.7.7.62
   Adenosyl cobinamide phosphate + GTP + H+ -> Adenosine-GDP-cobinamide + Diphosphate  (cytosol)
   Genes: Pseudomonas_paraeruginosa_ATCC_9027.fna_assembly.RAST.CDS.3296

4. Adenosylcobalamin 5-phosphate synthase, EC 2.7.8.26
   Adenosine-GDP-cobinamide + N1-(alpha-D-ribosyl)-5,6-dimethylbenzimidazole -> Adenosylcobalamin + GMP + H+  (cytosol)
   Genes: Pseudomonas_paraeruginosa_ATCC_9027.fna_assembly.RAST.CDS.3293

5. cob(I)alamin adenosyltransferase, EC 2.5.1.17
   ATP + Cob(I)alamin + H+ <-> Adenosylcobalamin + triphosphate(5-)  (cytosol)
   Genes: Pseudomonas_paraeruginosa_ATCC_9027.fna_assembly.RAST.CDS.5991 or Pseudomonas_paraeruginosa_ATCC_9027.fna_assembly.RAST.CDS.3302

6. Adenosyl cobinamide kinase (GTP)
   Adenosyl cobinamide + GTP -> Adenosyl cobinamide phosphate + GDP + H+  (cytosol)
   Genes: Pseudomonas_paraeruginosa_ATCC_9027.fna_assembly.RAST.CDS.3296

7. cobaltochelatase, EC 6.6.1.2
   ATP + Co2+ + H2O + Hydrogenobyrinate a,c diamide -> ADP + Cob(II)yrinate a,c diamide + 3 H+ + phosphate  (cytosol)
   Genes: Pseudomonas_paraeruginosa_ATCC_9027.fna_assembly.RAST.CDS.3945 or Pseudomonas_paraeruginosa_ATCC_9027.fna_assembly.RAST.CDS.2924

8. cob(II)yrinic acid a,c-diamide reductase
   2 Cob(II)yrinate a,c diamide + NADH -> 2 Cob(I)yrinate a,c diamide + H+ + NAD+  (cytosol)
   Genes: Pseudomonas_paraeruginosa_ATCC_9027.fna_assembly.RAST.CDS.1436

9. cob(I)yrinic acid a,c-diamide adenosyltransferase, EC 2.5.1.17
   ATP + Cob(I)yrinate a,c diamide + H+ -> Adenosyl cobyrinate diamide + triphosphate(5-)  (cytosol)
   Genes: Pseudomonas_paraeruginosa_ATCC_9027.fna_assembly.RAST.CDS.5991 or Pseudomonas_paraeruginosa_ATCC_9027.fna_assembly.RAST.CDS.3302

10. adenosylcobyric acid synthase (glutamine-hydrolysing), EC 6.3.5.10
   Adenosyl cobyrinate diamide + 4 ATP + 4 L-glutamine + 4 H2O -> adenosyl-cobyric acid + 4 ADP + 4 L-glutamate + 4 H+ + 4 phosphate  (cytosol)
   Genes: Pseudomonas_paraeruginosa_ATCC_9027.fna_assembly.RAST.CDS.3297

11. adenosylcobinamide-phosphate synthase, EC 6.3.1.10
   adenosyl-cobyric acid + 1-Aminopropan-2-ol + ATP -> Adenosyl cobinamide + ADP + H+ + phosphate  (cytosol)
   Genes: Pseudomonas_paraeruginosa_ATCC_9027.fna_assembly.RAST.CDS.3299

12. adenosylcobinamide-phosphate synthase, EC 6.3.1.10
   adenosyl-cobyric acid + D-1-Aminopropan-2-ol O-phosphate + ATP -> Adenosyl cobinamide phosphate + ADP + H+ + phosphate  (cytosol)
   Genes: Pseudomonas_paraeruginosa_ATCC_9027.fna_assembly.RAST.CDS.3299

13. Precorrin-5 C1-methyltransferase, step 2
   S-Adenosyl-L-methionine + Cobalt-precorrin-5b -> S-Adenosyl-L-homocysteine + cobalt-precorrin 6  (cytosol)
   Genes: Pseudomonas_paraeruginosa_ATCC_9027.fna_assembly.RAST.CDS.3915

14. S adenosyl L methionine precorrin 1 C methyltransferase
   S-Adenosyl-L-methionine + Precorrin 1 <-> S-Adenosyl-L-homocysteine + dihydrosirohydrochlorin  (cytosol)
   Genes: Pseudomonas_paraeruginosa_ATCC_9027.fna_assembly.RAST.CDS.2383 or Pseudomonas_paraeruginosa_ATCC_9027.fna_assembly.RAST.CDS.5705 or Pseudomonas_paraeruginosa_ATCC_9027.fna_assembly.RAST.CDS.3023

15. S adenosyl L methionine uroporphyrinogen III C methyltransferase
   S-Adenosyl-L-methionine + Uroporphyrinogen III <-> S-Adenosyl-L-homocysteine + H+ + Precorrin 1  (cytosol)
   Genes: Pseudomonas_paraeruginosa_ATCC_9027.fna_assembly.RAST.CDS.5705 or Pseudomonas_paraeruginosa_ATCC_9027.fna_assembly.RAST.CDS.2383 or Pseudomonas_paraeruginosa_ATCC_9027.fna_assembly.RAST.CDS.3023

16. precorrin-2 C20-methyltransferase, EC 2.1.1.130
   S-Adenosyl-L-methionine + dihydrosirohydrochlorin -> S-Adenosyl-L-homocysteine + H+ + Precorrin 3 A  (cytosol)
   Genes: Pseudomonas_paraeruginosa_ATCC_9027.fna_assembly.RAST.CDS.3911

17. sirohydrochlorin dehydrogenase (NAD), EC 1.3.1.76
   dihydrosirohydrochlorin + NAD+ -> H+ + NADH + sirohydrochlorin  (cytosol)
   Genes: Pseudomonas_paraeruginosa_ATCC_9027.fna_assembly.RAST.CDS.3023

18. sirohydrochlorin ferrochelatase, EC 4.99.1.4
   Fe2+ + sirohydrochlorin -> 3 H+ + Siroheme  (cytosol)
   Genes: Pseudomonas_paraeruginosa_ATCC_9027.fna_assembly.RAST.CDS.3023

19. Oxygen Independent coproporphyrinogen-III oxidase, EC 1.3.98.3, 1.3.99.22
   2 S-Adenosyl-L-methionine + Coproporphyrinogen III -> 2 CO2 + 2 5-Deoxyadenosine + 2 L-methionine + Protoporphyrinogen IX  (cytosol)
   Genes: Pseudomonas_paraeruginosa_ATCC_9027.fna_assembly.RAST.CDS.2177

20. Cob(II)yrinate a,c-diamide synthase (glutamine-hydrolysing)
   2 ATP + Cobyrinate + 2 L-glutamine + H2O -> 2 ADP + Cob(II)yrinate a,c diamide + 2 L-glutamate + H+ + Diphosphate  (cytosol)
   Genes: Pseudomonas_paraeruginosa_ATCC_9027.fna_assembly.RAST.CDS.3301

21. precorrin-3B C17-methyltransferase, EC 2.1.1.131
   S-Adenosyl-L-methionine + Precorrin 3B -> S-Adenosyl-L-homocysteine + 3 H+ + Precorrin 4  (cytosol)
   Genes: Pseudomonas_paraeruginosa_ATCC_9027.fna_assembly.RAST.CDS.3910

22. precorrin-4 C11-methyltransferase, EC 2.1.1.133
   S-Adenosyl-L-methionine + Precorrin 4 -> S-Adenosyl-L-homocysteine + H+ + Precorrin 5  (cytosol)
   Genes: Pseudomonas_paraeruginosa_ATCC_9027.fna_assembly.RAST.CDS.3950

23. precorrin-6A reductase, EC 1.3.1.54
   H+ + NADPH + Precorrin 6A -> NADP+ + Precorrin 6B  (cytosol)
   Genes: Pseudomonas_paraeruginosa_ATCC_9027.fna_assembly.RAST.CDS.3916

24. precorrin-6Y C5,15-methyltransferase (decarboxylating), EC 2.1.1.132
   2 S-Adenosyl-L-methionine + Precorrin 6B -> 2 S-Adenosyl-L-homocysteine + CO2 + 2 H+ + Precorrin 8  (cytosol)
   Genes: Pseudomonas_paraeruginosa_ATCC_9027.fna_assembly.RAST.CDS.3914

25. precorrin-8X methylmutase, EC 5.4.99.61
   H+ + Precorrin 8 -> Hydrogenobyrinate  (cytosol)
   Genes: Pseudomonas_paraeruginosa_ATCC_9027.fna_assembly.RAST.CDS.3912

26. alpha-ribazole 5-phosphate phosphatase, EC 3.1.3.73
   N1-(5-Phospho-alpha-D-ribosyl)-5,6-dimethylbenzimidazole + H2O -> phosphate + N1-(alpha-D-ribosyl)-5,6-dimethylbenzimidazole  (cytosol)
   Genes: Pseudomonas_paraeruginosa_ATCC_9027.fna_assembly.RAST.CDS.3294

27. threonine-phosphate decarboxylase
   H+ + L-Threonine O-3-phosphate -> D-1-Aminopropan-2-ol O-phosphate + CO2  (cytosol)
   Genes: Pseudomonas_paraeruginosa_ATCC_9027.fna_assembly.RAST.CDS.3298

Genes: Pseudomonas_paraeruginosa_ATCC_9027.fna_assembly.RAST.CDS.3296, Pseudomonas_paraeruginosa_ATCC_9027.fna_assembly.RAST.CDS.3299, Pseudomonas_paraeruginosa_ATCC_9027.fna_assembly.RAST.CDS.3297, Pseudomonas_paraeruginosa_ATCC_9027.fna_assembly.RAST.CDS.3293, Pseudomonas_paraeruginosa_ATCC_9027.fna_assembly.RAST.CDS.5991, Pseudomonas_paraeruginosa_ATCC_9027.fna_assembly.RAST.CDS.3302, Pseudomonas_paraeruginosa_ATCC_9027.fna_assembly.RAST.CDS.3945, Pseudomonas_paraeruginosa_ATCC_9027.fna_assembly.RAST.CDS.2924, Pseudomonas_paraeruginosa_ATCC_9027.fna_assembly.RAST.CDS.3915, Pseudomonas_paraeruginosa_ATCC_9027.fna_assembly.RAST.CDS.2177, Pseudomonas_paraeruginosa_ATCC_9027.fna_assembly.RAST.CDS.1436, Pseudomonas_paraeruginosa_ATCC_9027.fna_assembly.RAST.CDS.3301, Pseudomonas_paraeruginosa_ATCC_9027.fna_assembly.RAST.CDS.2383, Pseudomonas_paraeruginosa_ATCC_9027.fna_assembly.RAST.CDS.5705, Pseudomonas_paraeruginosa_ATCC_9027.fna_assembly.RAST.CDS.3023, Pseudomonas_paraeruginosa_ATCC_9027.fna_assembly.RAST.CDS.3950, Pseudomonas_paraeruginosa_ATCC_9027.fna_assembly.RAST.CDS.3910, Pseudomonas_paraeruginosa_ATCC_9027.fna_assembly.RAST.CDS.3911, Pseudomonas_paraeruginosa_ATCC_9027.fna_assembly.RAST.CDS.3916, Pseudomonas_paraeruginosa_ATCC_9027.fna_assembly.RAST.CDS.3914, Pseudomonas_paraeruginosa_ATCC_9027.fna_assembly.RAST.CDS.3912, Pseudomonas_paraeruginosa_ATCC_9027.fna_assembly.RAST.CDS.3294, Pseudomonas_paraeruginosa_ATCC_9027.fna_assembly.RAST.CDS.3298

Subsystem: Vitamin B12 metabolism